One subsystem of AGORA2 Pseudomonas putida B6 2, a genome-scale metabolic model of Pseudomonas putida B6 2, version 2.01: 4 reactions and 3 genes.
Reactions are grouped by the subsystem they have in other AGORA2 strains.

1. galactarate dehydratase, EC 4.2.1.42
   D-Galactarate => 5-Dehydro-4-deoxy-D-glucarate + Water  (cytoplasm)
   Genes: KKK_RS14865

2. 5-Dehydro-4-deoxy-D-glucarate hydro-lyase (decarboxylating), irreversible
   5-Dehydro-4-deoxy-D-glucarate + proton => 2,5-Dioxopentanoate + Carbon dioxide + Water  (cytoplasm)
   Genes: KKK_RS14855

3. glucarate dehydratase, EC 4.2.1.40
   D-glucarate(2-) => 5-Dehydro-4-deoxy-D-glucarate + Water  (cytoplasm)
   Genes: KKK_RS22805

4. D-glucarate hydro-lyase, EC 4.2.1.40
   D-glucarate(2-) => 2-Dehydro-3-deoxy-D-glucarate + Water  (cytoplasm)
   Genes: KKK_RS22805

Subsystem: Ascorbate and aldarate metabolism